One subsystem of GCF_018458805.1 (pascalaldo/bigg_models_data), a genome-scale metabolic model of an organism or community that the file does not name: 14 reactions.
The model file names no subsystems; reactions are grouped by the subsystem or pathway that their identifiers have in BiGG, VMH, KEGG or MetaCyc, so a group may be only a fragment of its pathway.

reaction | equation | compartment | EC | gene rule | PMID
Co transport via diffusion (extracellular to periplasm) | Carbon monoxide [extracellular space] <-> Carbon monoxide [periplasm] | several | - | none (spontaneous) | -
Boundary reactions, extracellular space, both ways: 3-Oxoadipate; (2R,4S)-2-methyl-2,3,3,4-tetrahydroxytetrahydrofuran; Beta alanylL alanine; Beta alanyl beta alanine; Beta alanylL glycine; Beta alanylL leucine; Beta Alaninamide; L-Carnosine; Guanine.
Boundary reactions, periplasm, leaves the system: Cellulose (n=4 repeating units).
Boundary reactions, periplasm, both ways: Flavin adenine dinucleotide oxidized; FMN C17H19N4O9P; 3 Hydroxy 4Z decenic acid.

Subsystem: Transport, Outer Membrane